Fatty acid synthesis in Bifidobacterium breve DSM 20213 = JCM 1192
Subsystem of Bifidobacterium breve DSM 20213 (Lishijiagg/GEM_for_AI_training), a genome-scale metabolic model of Bifidobacterium breve DSM 20213 = JCM 1192. It holds 30 reactions and 5 genes.
The model file names no subsystems; reactions are grouped by the subsystem or pathway that their identifiers have in BiGG, VMH, KEGG or MetaCyc, so a group may be only a fragment of its pathway.

- ATP-energy + CoA + Tetradecanoate (n-C14:0) => AMP + Diphosphate + Tetradecanoyl-CoA (n-C14:0CoA) in the cytosol. Fatty-Acid- Coenzyme A Ligase (Tetradecanoate), encoded by BBBR_RS05345 or BBBR_RS04455 or BBBR_RS07555 or BBBR_RS01825.
- ATP-energy + CoA + Hexadecanoate (n-C16:0) => AMP + Palmityl-CoA + Diphosphate in the cytosol. C160 Fatty Acid Activation, encoded by BBBR_RS01825 or BBBR_RS05345 or BBBR_RS04455 or BBBR_RS07555.
- ATP-energy + CoA + Octadecanoate (n-C18:0) => AMP + Diphosphate + Stearoyl-CoA (n-C18:0CoA) in the cytosol. C180 Fatty Acid Activation, encoded by BBBR_RS01825 or BBBR_RS05345 or BBBR_RS04455 or BBBR_RS07555.
- ATP-energy + CoA + Octadecenoate (N-C18:1) => AMP + Octadecenoyl-CoA (n-C18:1CoA) + Diphosphate in the cytosol. C181 Fatty Acid Activation, encoded by BBBR_RS07555 or BBBR_RS05345 or BBBR_RS04455 or BBBR_RS01825.
- 10-methyl-3-oxo-undecanoyl-ACP + H+ + NADPH <=> 10-methyl-3-hydroxy-undecanoyl-ACP + NADP+ in the cytosol. 10-methyl-3-oxo-undecanoyl-ACPNADP+ oxidoreductase, encoded by BBBR_RS00575.
- 10-methyl-3-oxo-dodecanoyl-ACP + H+ + NADPH <=> 10-methyl-3-hydroxy-dodecanoyl-ACP + NADP+ in the cytosol. 10-methyl-3-oxo-dodecanoyl-ACPNADP+ oxidoreductase, encoded by BBBR_RS00575.
- 11-methyl-3-oxo-dodecanoyl-ACP + H+ + NADPH <=> 11-methyl-3-hydroxy-dodecanoyl-ACP + NADP+ in the cytosol. 11-methyl-3-oxo-dodecanoyl-ACPNADP+ oxidoreductase, encoded by BBBR_RS00575.
- 12-methyl-3-oxo-tridecanoyl-ACP + H+ + NADPH <=> 12-methyl-3-hydroxy-tridecanoyl-ACP + NADP+ in the cytosol. 12-methyl-3-oxo-tridecanoyl-ACPNADP+ oxidoreductase, encoded by BBBR_RS00575.
- 12-methyl-3-oxo-tetra-decanoyl-ACP + H+ + NADPH <=> 12-methyl-3-hydroxy-tetra-decanoyl-ACP + NADP+ in the cytosol. 12-methyl-3-oxo-tetra-decanoyl-ACPNADP+ oxidoreductase, encoded by BBBR_RS00575.
- 13-methyl-3-oxo-tetra-decanoyl-ACP + H+ + NADPH <=> 13-methyl-3-hydroxy-tetra-decanoyl-ACP + NADP+ in the cytosol. 13-methyl-3-oxo-tetra-decanoyl-ACPNADP+ oxidoreductase, encoded by BBBR_RS00575.
- 14-methyl-3-oxo-pentadecanoyl-ACP + H+ + NADPH <=> 14-methyl-3-hydroxy-pentadecanoyl-ACP + NADP+ in the cytosol. 14-methyl-3-oxo-pentadecanoyl-ACPNADP+ oxidoreductase, encoded by BBBR_RS00575.
- 14-methyl-3-oxo-hexa-decanoyl-ACP + H+ + NADPH <=> 14-methyl-3-hydroxy-hexa-decanoyl-ACP + NADP+ in the cytosol. 14-methyl-3-oxo-hexa-decanoyl-ACPNADP+ oxidoreductase, encoded by BBBR_RS00575.
- 15-methyl-3-oxo-hexa-decanoyl-ACP + H+ + NADPH <=> 15-methyl-3-hydroxy-hexa-decanoyl-ACP + NADP+ in the cytosol. 15-methyl-3-oxo-hexa-decanoyl-ACPNADP+ oxidoreductase, encoded by BBBR_RS00575.
- 4-methyl-3-oxo-pentanoyl-ACP + H+ + NADPH <=> 4-methyl-3-hydroxy-pentanoyl-ACP + NADP+ in the cytosol. 4-methyl-3-oxo-pentanoyl-ACPNADP+ oxidoreductase, encoded by BBBR_RS00575.
- 4-methyl-3-oxo-hexanoyl-ACP + H+ + NADPH <=> 4-methyl-3-hydroxy-hexanoyl-ACP + NADP+ in the cytosol. 4-methyl-3-oxo-hexanoyl-ACPNADP+ oxidoreductase, encoded by BBBR_RS00575.
- 5-methyl-3-oxo-hexanoyl-ACP + H+ + NADPH <=> 5-methyl-3-hydroxy-hexanoyl-ACP + NADP+ in the cytosol. 5-methyl-3-oxo-hexanoyl-ACPNADP+ oxidoreductase, encoded by BBBR_RS00575.
- 6-methyl-3-oxo-heptanoyl-ACP + H+ + NADPH <=> 6-methyl-3-hydroxy-heptanoyl-ACP + NADP+ in the cytosol. 6-methyl-3-oxo-heptanoyl-ACPNADP+ oxidoreductase, encoded by BBBR_RS00575.
- 6-methyl-3-oxo-octanoyl-ACP + H+ + NADPH <=> 6-methyl-3-hydroxy-octanoyl-ACP + NADP+ in the cytosol. 6-methyl-3-oxo-octanoyl-ACPNADP+ oxidoreductase, encoded by BBBR_RS00575.
- 7-methyl-3-oxo-octanoyl-ACP + H+ + NADPH <=> 7-methyl-3-hydroxy-octanoyl-ACP + NADP+ in the cytosol. 7-methyl-3-oxo-octanoyl-ACPNADP+ oxidoreductase, encoded by BBBR_RS00575.
- 8-methyl-3-oxo-decanoyl-ACP + H+ + NADPH <=> 8-methyl-3-hydroxy-decanoyl-ACP + NADP+ in the cytosol. 8-methyl-3-oxo-decanoyl-ACPNADP+ oxidoreductase, encoded by BBBR_RS00575.
- 8-methyl-3-oxo-nonanoyl-ACP + H+ + NADPH <=> 8-methyl-3-hydroxy-nonanoyl-ACP + NADP+ in the cytosol. 8-methyl-3-oxo-nonanoyl-ACPNADP+ oxidoreductase, encoded by BBBR_RS00575.
- 9-methyl-3-oxo-decanoyl-ACP + H+ + NADPH <=> 9-methyl-3-hydroxy-decanoyl-ACP + NADP+ in the cytosol. 9-methyl-3-oxo-decanoyl-ACPNADP+ oxidoreductase, encoded by BBBR_RS00575.
- ATP-energy + CoA + Fatty acid (Anteiso-C15:0) <=> Fa4coa,Anteiso-C15:0 CoA Anteisopentadecanoyl-CoA + AMP + Diphosphate in the cytosol. Fatty-acid--CoA ligase (ANTEISO15), encoded by BBBR_RS01825 or BBBR_RS05345 or BBBR_RS04455 or BBBR_RS07555.
- ATP-energy + CoA + Fatty acid (Iso-C14:0) <=> AMP + Fa1coa,Iso-C14:0 CoA Isotetradecanoyl-CoA + Diphosphate in the cytosol. Fatty-acid--CoA ligase (ISO14), encoded by BBBR_RS07555 or BBBR_RS04455 or BBBR_RS05345 or BBBR_RS01825.
- ATP-energy + CoA + Fatty acid (Iso-C15:0) <=> AMP + Fa3coa,Iso-C15:0 CoA Isopentadecanoyl-CoA + Diphosphate in the cytosol. Fatty-acid--CoA ligase (ISO15), encoded by BBBR_RS01825 or BBBR_RS07555 or BBBR_RS05345 or BBBR_RS04455.
- ATP-energy + CoA + Fatty acid (iso-C16:0) <=> AMP + Fa6coa,Iso-C16:0 CoA Isohexadecanoyl-CoA + Diphosphate in the cytosol. Fatty-acid--CoA ligase (ISO16), encoded by BBBR_RS01825 or BBBR_RS05345 or BBBR_RS04455 or BBBR_RS07555.
- 17 H+ + Isovaleryl-CoA + 6 Malonyl-CoA + 12 NADPH => 6 CO2 + 7 CoA + Fatty acid (Iso-C17:0) + 5 H2O + 12 NADP+ in the cytosol. B-ketoacyl synthetase (Iso-C17:0) (EC 2.3.1.41), no gene assigned.
- ATP-energy + CoA + Fatty acid (Iso-C17:0) <=> AMP + Fa11coa, Iso-C17:0 CoA Isoheptadecanoyl-CoA + Diphosphate in the cytosol. Fatty-acid--CoA ligase (ISO17), encoded by BBBR_RS01825 or BBBR_RS07555 or BBBR_RS04455 or BBBR_RS05345.
- (R)2-methylbutyrylCoA + 17 H+ + 6 Malonyl-CoA + 12 NADPH => 6 CO2 + 7 CoA + Fatty acid (Anteiso-C17:0) + 5 H2O + 12 NADP+ in the cytosol. B-ketoacyl synthetase (Anteiso-C17:0) (EC 2.3.1.41), no gene assigned.
- ATP-energy + CoA + Fatty acid (Anteiso-C17:0) <=> Fa12coa,Anteiso-C17:0 CoA Anteisoheptadecanoyl-CoA + AMP + Diphosphate in the cytosol. Fatty-acid--CoA ligase (ANTEISO17), encoded by BBBR_RS07555 or BBBR_RS05345 or BBBR_RS04455 or BBBR_RS01825.